Model Exported from COBRA Toolbox (emilpaulitz/PCM): MetaCyc:L-aspartate degradation I
Organism: an organism or community that the file does not name
4 reactions and 2 genes.

- alpha-Ketoglutarate, 2-Oxoglutarate + Aspartate + 0.0205236 prot_G00508 -> Glutamate + Oxaloacetate in the chloroplast. L-Aspartate:2-oxoglutarate aminotransferase (EC 2.6.1.1), encoded by ATws_4_2G21940.
- Glutamate + Oxaloacetate + 0.0205236 prot_G00508 -> alpha-Ketoglutarate, 2-Oxoglutarate + Aspartate in the chloroplast. L-Aspartate:2-oxoglutarate aminotransferase (reversible) (EC 2.6.1.1), encoded by ATws_4_2G21940.
- alpha-Ketoglutarate, 2-Oxoglutarate + Aspartate + 0.0206248 prot_G01135 -> Glutamate + Oxaloacetate in the chloroplast. L-Aspartate:2-oxoglutarate aminotransferase (EC 2.6.1.1), encoded by ATws_4_4G39230.
- Glutamate + Oxaloacetate + 0.0206248 prot_G01135 -> alpha-Ketoglutarate, 2-Oxoglutarate + Aspartate in the chloroplast. L-Aspartate:2-oxoglutarate aminotransferase (reversible) (EC 2.6.1.1), encoded by ATws_4_4G39230.

Genes: ATws_4_2G21940, ATws_4_4G39230